Fructose and mannose metabolism in Arabidopsis thaliana
Subsystem of Model Exported from COBRA Toolbox (emilpaulitz/PCM), a genome-scale metabolic model of Arabidopsis thaliana. It holds 9 reactions and 26 genes.

- Glyceraldehyde 3-phosphate <-> Dihydroxyacetone phosphate in the chloroplast. D-glyceraldehyde-3-phosphate aldose-ketose-isomerase (EC 5.3.1.1), encoded by LOC117911240 or lcl_NC_048433.1_prot_XP_034681427.1_159 or lcl_NC_048433.1_prot_XP_034681428.1_160.
- Adenosine 5-triphosphate + H+, proton + D-Fructose -> Adenosine 5-diphosphate + D-Fructose 6-phosphate in the chloroplast. ATP:D-fructose 6-phosphotransferase (EC 2.7.1.1, 2.7.1.4), encoded by AT1G66430.
- Adenosine 5-triphosphate + H+, proton + D-Fructose 6-phosphate -> Adenosine 5-diphosphate + Fructose 1,6-bisphosphate in the chloroplast. ATP:D-fructose-6-phosphate 1-phosphotransferase (EC 2.7.1.11), encoded by LOC117919188 or LOC117925246 or LOC117929702 or LOC117933546.
- 2 H+, proton + D-Mannose 6-phosphate <-> D-Fructose 6-phosphate in the chloroplast. D-mannose-6-phosphate aldose-ketose-isomerase (EC 5.3.1.8), encoded by Potri.004G099100 or Potri.017G115500. Evidence and GPR from Uniprot or BRENDA
- 2 H+, proton + D-Mannose 6-phosphate <-> D-Mannose 1-phosphate in the chloroplast. D-mannose 6-phosphate 1,6-phosphomutase (EC 5.4.2.8), encoded by GRMZM2G067908_T02.CDS or GRMZM2G069676_T02.CDS or GRMZM2G067908_T01.CDS or GRMZM2G069676_T03.CDS or GRMZM2G069676_T01.CDS. Evidence and GPR from Uniprot or BRENDA
- Guanosine triphosphate + H+, proton + D-Mannose 1-phosphate -> Diphosphate, Pyrophosphate + GDP-mannose in the chloroplast. GTP:alpha-D-mannose-1-phosphate guanylyltransferase (EC 2.7.7.13), no gene assigned. Imported from aragem model, gpr from Uniprot
- GDP-mannose -> H2O, water + GDP-4-dehydro-6-deoxy-D-mannose in the chloroplast. GDP-alpha-D-mannose 4,6-hydro-lyase (GDP-4-dehydro-alpha-D-rhamnose-forming); (EC 4.2.1.47), encoded by Potri.005G116200 or Potri.007G013900 or GMD1. Evidence and GPR from Uniprot or BRENDA
- Nicotinamide adenine dinucleotide phosphate - reduced + H+, proton + GDP-4-dehydro-6-deoxy-D-mannose -> Nicotinamide adenine dinucleotide phosphate + GDP-L-fucose in the chloroplast. GDP-L-fucose:NADP+ 4-oxidoreductase (3,5-epimerizing) (EC 1.1.1.271), encoded by A0A7G2DUG9. Imported from aragem model, gpr from Uniprot
- Guanosine diphosphate + H+, proton + D-Mannose 1-phosphate -> Orthophosphate + GDP-mannose in the chloroplast. GDP:D-mannose-1-phosphate guanylyltransferase (EC 2.7.7.22), encoded by Potri.008G060100 or Potri.010G198800 or Potri.008G006700 or Potri.006G090300 or Potri.001G355600 or Potri.011G087200 or Potri.017G126100. Evidence and GPR from Uniprot or BRENDA

Genes: LOC117919188, LOC117925246, LOC117929702, LOC117933546, LOC117911240, lcl_NC_048433.1_prot_XP_034681427.1_159, lcl_NC_048433.1_prot_XP_034681428.1_160, AT1G66430, A0A7G2DUG9, GRMZM2G067908_T02.CDS, GRMZM2G069676_T02.CDS, GRMZM2G067908_T01.CDS, GRMZM2G069676_T03.CDS, GRMZM2G069676_T01.CDS, Potri.005G116200, Potri.007G013900, GMD1, Potri.008G060100, Potri.010G198800, Potri.008G006700, Potri.006G090300, Potri.001G355600, Potri.011G087200, Potri.017G126100, Potri.004G099100, Potri.017G115500